Sphingolipid metabolism in an organism or community that the file does not name
Subsystem of Co-Culture Model (esig626/Metabolic_Networks), a genome-scale metabolic model of an organism or community that the file does not name. It holds 48 reactions.
The model file names no subsystems; reactions are grouped by the subsystem or pathway that their identifiers have in BiGG, VMH, KEGG or MetaCyc, so a group may be only a fragment of its pathway.

1. Glucosylceramidase (GBA)
   Glucocerebroside (homo sapiens) + H2O <-> Ceramide (homo sapiens) + D-Glucose  (cytoplasm)

2. Dihydroceramide desaturase (DHCRD1)
   Dihydroceramide (homo sapiens) + Nicotinamide adenine dinucleotide phosphate <-> Ceramide (homo sapiens) + H+ + Nicotinamide adenine dinucleotide phosphate - reduced  (cytoplasm)

3. Dihydroceramide desaturase (DHCRD2)
   Dihydroceramide (homo sapiens) + Flavin adenine dinucleotide oxidized <-> Ceramide (homo sapiens) + Flavin adenine dinucleotide reduced  (cytoplasm)

4. Sphingomyelin synthase (homo sapiens) (SMS)
   Ceramide (homo sapiens) + Phosphatidylcholine (homo sapiens) <-> Diacylglycerol (homo sapiens) + Sphingomyelin (homo sapiens)  (cytoplasm)

5. Sphingomyelin deacylase (SPHMDAc)
   H2O + Sphingomyelin (homo sapiens) <-> Rtotal c + Sphingosylphosphorylcholine (homo sapiens)  (cytoplasm)

6. Sphingomyelinase (SMPD4)
   H2O + Sphingosylphosphorylcholine (homo sapiens) <-> Choline phosphate C5H13NO4P + H+ + Sphingosine cytosol  (cytoplasm)

7. Sphingosine kinase (SPHK21c), EC 2.7.1.91
   ATP C10H12N5O13P3 + Sphingosine cytosol <-> ADP C10H12N5O10P2 + H+ + Sphingosine 1-phosphate  (cytoplasm)

8. Sphingosine N-Acyltransferase (HMR_0758)
   Coenzyme A + Ceramide (homo sapiens) + H+ <-> Acyl Coenzyme A-Ld-Sm-Pool + Sphingosine cytosol  (cytoplasm)

9. Sphingosine N-Acyltransferase (HMR_0750)
   Acyl Coenzyme A-Ld-Sm-Pool + Sphinganine C18H40NO2 <-> Coenzyme A + Dihydroceramide (homo sapiens) + H+  (cytoplasm)

10. Dihydrosphingosine N-acyltransferase (DSAT)
   Rtotalcoa c + Sphinganine C18H40NO2 <-> Coenzyme A + Dihydroceramide (homo sapiens) + H+  (cytoplasm)

11. Sphingoid base phosphate phosphatase  sphinganine 1 phosphatase   endoplasmic reticulum (SBPP1er), EC 3.1.3, 3.1.3.-, 3.1.3.4
   H2O + Sphinganine 1 phosphate C18H39NO5P <-> Phosphate + Sphinganine C18H40NO2  (endoplasmic_reticulum)

12. Sphingoid base-phosphate phosphatase (sphinganine 1-phosphatase), endoplasmic reticulum (SBPP3er), EC 3.1.3.4
   H2O + Sphingosine 1-phosphate <-> Phosphate + Sphingosine cytosol  (endoplasmic_reticulum)

13. Serine C palmitoyltransferase (SERPT), EC 2.3.1.50
   H+ + Palmitoyl-CoA (n-C16:0CoA) + L-Serine <-> 3 Dehydrosphinganine C18H38NO2 + CO2 + Coenzyme A  (cytoplasm)

14. 3 Dehydrosphinganine reductase (3DSPHR), EC 1.1.1.102
   3 Dehydrosphinganine C18H38NO2 + H+ + Nicotinamide adenine dinucleotide phosphate - reduced <-> Nicotinamide adenine dinucleotide phosphate + Sphinganine C18H40NO2  (cytoplasm)

15. Sphingolipid long chain base kinase  sphinganine (SLCBK1), EC 2.7.1.91
   ATP C10H12N5O13P3 + Sphinganine C18H40NO2 <-> ADP C10H12N5O10P2 + H+ + Sphinganine 1 phosphate C18H39NO5P  (cytoplasm)

16. Sphingosine-1-phosphate lyase (SGPL12r)
   H2O + Sphingosine 1-phosphate <-> Ethanolamine phosphate C2H7NO4P + H+ + Hexadecanoate (n-C16:0)  (endoplasmic_reticulum)

17. Beta-galactoside alpha-2,3-sialyltransferase, Golgi apparatus (SIAT4Bg)
   CMP-N-acetylneuraminate + Galactosylgloboside (homo sapiens) <-> Sialyl galactosylgloboside (homo sapiens) + CMP C9H12N3O8P + H+  (Golgi)

18. Alpha-N-acetylgalactosaminide alpha-2,6-sialyltransferase 2 (ST6GALNAC21)
   Sialyl galactosylgloboside (homo sapiens) + CMP-N-acetylneuraminate <-> Sialyl (1,3) sialyl (2,6) galactosylgloboside (homo sapiens) + CMP C9H12N3O8P + H+  (Golgi)

19. Lactosylceramide alpha-2,3-sialyltransferase, Golgi apparatus (SIAT9g)
   CMP-N-acetylneuraminate + Galactosyl glucosyl ceramide <-> CMP C9H12N3O8P + Ganglioside GM3 (homo sapiens) + H+  (Golgi)

20. CMP-N-acetylneuraminate-beta-galactosamide-alpha-2,3-sialyltransferase, Golgi apparatus (ST3GAL21g)
   CMP-N-acetylneuraminate + GA1 (homo sapiens) <-> CMP C9H12N3O8P + GM1b (homo sapiens) + H+  (Golgi)

21. CMP-N-acetylneuraminate-beta-galactosamide-alpha-2,3-sialyltransferase, Golgi apparatus (ST3GAL22g)
   CMP-N-acetylneuraminate + Ganglioside GM1 (homo sapiens) <-> CMP C9H12N3O8P + GD1a (homo sapiens) + H+  (Golgi)

22. CMP-N-acetylneuraminate-beta-galactosamide-alpha-2,3-sialyltransferase, Golgi apparatus (ST3GAL23g)
   CMP-N-acetylneuraminate + GD1b (homo sapiens) <-> CMP C9H12N3O8P + GT1b (homo sapiens) + H+  (Golgi)

23. Alpha-N-acetylgalactosaminide alpha-2,6-sialyltransferase 2 (ST6GALNAC22)
   Sialyl galactosylgloboside (homo sapiens) + CMP-N-acetylneuraminate <-> Sialyl (2,3) sialyl (2,6) galactosylgloboside (homo sapiens) + CMP C9H12N3O8P + H+  (Golgi)

24. Alpha-N-acetylgalactosaminide alpha-2,6-sialyltransferase 2 (ST6GALNAC23)
   CMP-N-acetylneuraminate + GA2 (homo sapiens) <-> CMP C9H12N3O8P + GM2alpha (homo sapiens) + H+  (Golgi)

25. Alpha-N-acetylgalactosaminide alpha-2,6-sialyltransferase 2 (ST6GALNAC24)
   CMP-N-acetylneuraminate + GM1alpha (homo sapiens) <-> CMP C9H12N3O8P + GD1beta (homo sapiens) + H+  (Golgi)

26. Alpha-N-acetylgalactosaminide alpha-2,6-sialyltransferase 2 (ST6GALNAC25)
   CMP-N-acetylneuraminate + GD1a (homo sapiens) <-> CMP C9H12N3O8P + GT1aalpha (homo sapiens) + H+  (Golgi)

27. Alpha-N-acetylgalactosaminide alpha-2,6-sialyltransferase 2 (ST6GALNAC26)
   CMP-N-acetylneuraminate + GT1aalpha (homo sapiens) <-> CMP C9H12N3O8P + GQ1balpha (homo sapiens) + H+  (Golgi)

28. Alpha-N-acetylgalactosaminide alpha-2,6-sialyltransferase 2 (ST6GALNAC27)
   CMP-N-acetylneuraminate + GT1c (homo sapiens) <-> CMP C9H12N3O8P + GQ1c (homo sapiens) + H+  (Golgi)

29. Alpha-N-acetylgalactosaminide alpha-2,6-sialyltransferase 2 (ST6GALNAC28)
   CMP-N-acetylneuraminate + GQ1c (homo sapiens) <-> CMP C9H12N3O8P + GP1c (homo sapiens) + H+  (Golgi)

30. Alpha-N-acetylgalactosaminide alpha-2,6-sialyltransferase 3 (ST6GALNAC31)
   CMP-N-acetylneuraminate + GM1b (homo sapiens) <-> CMP C9H12N3O8P + GD1a (homo sapiens) + H+  (Golgi)

31. Sialytransferase 7 ((alpha-N-acetylneuraminyl 2,3-betagalactosyl-1,3)-N-acetyl galactosaminide alpha-2,6-sialytransferase) F (ST6GALNAC62)
   CMP-N-acetylneuraminate + GT1b (homo sapiens) <-> CMP C9H12N3O8P + GQ1balpha (homo sapiens) + H+  (Golgi)

32. Beta-galactoside alpha-2,3-sialyltransferase (ST8SIA11)
   Sialyl galactosylgloboside (homo sapiens) + CMP-N-acetylneuraminate <-> Disialyl galactosylgloboside (homo sapiens) + CMP C9H12N3O8P + H+  (Golgi)

33. Beta-galactoside alpha-2,3-sialyltransferase (ST8SIA12)
   CMP-N-acetylneuraminate + Ganglioside GM3 (homo sapiens) <-> CMP C9H12N3O8P + GD3 (homo sapiens) + H+  (Golgi)

34. Beta-galactoside alpha-2,3-sialyltransferase (ST8SIA51g)
   CMP-N-acetylneuraminate + GD3 (homo sapiens) <-> CMP C9H12N3O8P + GT3 (homo sapiens) + H+  (Golgi)

35. Beta-galactoside alpha-2,3-sialyltransferase (ST8SIA52g)
   CMP-N-acetylneuraminate + GT1b (homo sapiens) <-> CMP C9H12N3O8P + GQ1b (homo sapiens) + H+  (Golgi)

36. Beta-galactoside alpha-2,3-sialyltransferase (ST8SIA53g)
   CMP-N-acetylneuraminate + GD1a (homo sapiens) <-> CMP C9H12N3O8P + GT1a (homo sapiens) + H+  (Golgi)

37. Beta-galactoside alpha-2,3-sialyltransferase (ST8SIA54g)
   CMP-N-acetylneuraminate + GM1b (homo sapiens) <-> CMP C9H12N3O8P + GD1c (homo sapiens) + H+  (Golgi)

38. Beta-galactoside alpha-2,3-sialyltransferase (ST8SIA55g)
   CMP-N-acetylneuraminate + GQ1c (homo sapiens) <-> CMP C9H12N3O8P + GP1c alpha (homo sapiens) + H+  (Golgi)

39. Sphingomyelin phosphodiesterase 3, neutral membrane (neutral sphingomyelinase II) (SMPD3l)
   H2O + Sphingomyelin (homo sapiens) <-> Choline phosphate C5H13NO4P + Ceramide (homo sapiens) + H+  (lysosome)

40. Ceramide glucosyltransferase (UGCG)
   Ceramide (homo sapiens) + UDPglucose <-> Glucocerebroside (homo sapiens) + H+ + UDP C9H11N2O12P2  (endoplasmic_reticulum)

41. Hexosaminidase A, Lysosomal (HEXA2l)
   GD2 (homo sapiens) + H2O <-> N-Acetyl-D-galactosamine + GD3 (homo sapiens)  (lysosome)

42. Sphingosine Kinase 1 (SPHK11)
   ATP C10H12N5O13P3 + Phytosphingosine <-> ADP C10H12N5O10P2 + H+ + Phytosphingosine-1-Phosphate  (cytoplasm)

43. Sphingosine Kinase 2 (SPHK21n)
   ATP C10H12N5O13P3 + Sphingosine cytosol <-> ADP C10H12N5O10P2 + H+ + Sphingosine 1-phosphate  (nucleus)

44. Sphingosine Kinase 2 (SPHK22n)
   ATP C10H12N5O13P3 + Sphinganine C18H40NO2 <-> ADP C10H12N5O10P2 + H+ + Sphinganine 1 phosphate C18H39NO5P  (nucleus)

45. Sphingomyelin phosphodiesterase 3, neutral membrane (neutral sphingomyelinase II) (SMPD3g)
   H2O + Sphingomyelin (homo sapiens) <-> Choline phosphate C5H13NO4P + Ceramide (homo sapiens) + H+  (Golgi)

46. Sphingomyelin Synthase 1 Or Sphingomyelin Synthase 2 (SMS1S2)
   Ceramide (homo sapiens) + Phosphatidylcholine (homo sapiens) <-> Diacylglycerol (homo sapiens) + Sphingomyelin (homo sapiens)  (Golgi)

47. Sphingomyelin Synthase (SMSn)
   Ceramide (homo sapiens) + Phosphatidylcholine (homo sapiens) <-> Diacylglycerol (homo sapiens) + Sphingomyelin (homo sapiens)  (nucleus)

48. Neutral Sphingomyelinase (SPMD3n)
   H2O + Sphingomyelin (homo sapiens) <-> Choline phosphate C5H13NO4P + Ceramide (homo sapiens) + H+  (nucleus)